Phenylalanine, tyrosine and tryptophan biosynthesis in Gardnerella vaginalis
Subsystem of 2702.343 (emmamglass/bacterialvaginosis_interactions), a genome-scale metabolic model of Gardnerella vaginalis. It holds 14 reactions and 13 genes.
The model file names no subsystems; reactions are grouped by the subsystem or pathway that their identifiers have in BiGG, VMH, KEGG or MetaCyc, so a group may be only a fragment of its pathway.
The model names genes by KEGG entries, such as ptp:RCA23_c30470. These are probably homologs, not this organism's own genes.

1. Shikimate 5-Dehydrogenase (rxn27110_c), EC 1.1.1.25, 1.1.1.282
   Shikimate + NADP <=> NADPH + H+ + 3-Dehydroshikimate  (cytosol)
   Genes: ptp:RCA23_c30470 or gvg:HMPREF0421_20764

2. 3-DEHYDROQUINATE-DEHYDRATASE-RXN (rxn30580_c), EC 4.2.1.10
   5-Dehydroquinate <=> 3-Dehydroshikimate + H2O  (cytosol)
   Genes: gvh:HMPREF9231_0451

3. L-Arogenate hydro-lyase (decarboxylating) (rxn19253_c), EC 4.2.1.51, 4.2.1.91
   Pretyrosine + H+ => L-Phenylalanine + H2O + CO2  (cytosol)
   Genes: bbay:A4V04_08065 or gvh:HMPREF9231_0415 or vbr:A6E01_16510

4. ATP:shikimate 3-phosphotransferase (rxn38710_c), EC 2.7.1.71
   ATP + Shikimate <=> ADP + H+ + 3-phosphoshikimate  (cytosol)
   Genes: gvg:HMPREF0421_21086

5. 3-Phosphoshikimate 1-Carboxyvinyltransferase (rxn33166_c), EC 2.5.1.19
   Phosphoenolpyruvate + 3-phosphoshikimate => Phosphate + 5-O--1-Carboxyvinyl-3-phosphoshikimate  (cytosol)
   Genes: gvg:HMPREF0421_20573

6. Chorismate Synthase (rxn32460_c), EC 4.2.3.5
   5-O--1-Carboxyvinyl-3-phosphoshikimate => Phosphate + Chorismate  (cytosol)
   Genes: gvg:HMPREF0421_21087

7. Chorismate Mutase (rxn33299_c), EC 5.4.99.5
   Chorismate => Prephenate  (cytosol)
   Genes: gvh:HMPREF9231_0415 or gvh:HMPREF9231_1339

8. Prephenate Dehydratase (rxn33346_c), EC 4.2.1.51, 4.2.1.91
   Prephenate + H+ => Phenylpyruvate + H2O + CO2  (cytosol)
   Genes: bbay:A4V04_08065 or gvh:HMPREF9231_0415 or vbr:A6E01_16510

9. Prephenate Dehydrogenase (rxn33078_c), EC 1.3.1.12
   NAD + Prephenate => NADH + CO2 + p-hydroxyphenylpyruvate  (cytosol)
   Genes: gvh:HMPREF9231_0416

10. Dahpsyn-Rxn.N (rxn38069_c), EC 2.5.1.54, 4.1.2.15
   H2O + Phosphoenolpyruvate + D-Erythrose4-phosphate => Phosphate + DAHP  (cytosol)
   Genes: gvg:HMPREF0421_20347

11. 3-Dehydroquinate-Synthase-Rxn.D (rxn32559_c), EC 4.2.3.4
   DAHP => Phosphate + 5-Dehydroquinate  (cytosol)
   Genes: gvg:HMPREF0421_21086

12. ANPRT (rxn38274_c), EC 2.4.2.18
   Anthranilate + PRPP => N-5-phosphoribosyl-anthranilate + PPi + H+  (cytosol)
   Genes: daa:AKL17_1428

13. N-(5-Phospho-beta-D-ribosyl)anthranilate ketol-isomerase (rxn02508_c), EC 5.3.1.24
   N-5-phosphoribosyl-anthranilate <=> 1-(2-carboxyphenylamino)-1-deoxyribulose 5-phosphate  (cytosol)

14. 1-(2-Carboxyphenylamino)-1-Deoxy-D-Ribulose-5-Phosphate Carboxy-Lyase(Cyclizing) (rxn02507_c), EC 4.1.1.48
   1-(2-carboxyphenylamino)-1-deoxyribulose 5-phosphate + H+ => H2O + CO2 + Indoleglycerol phosphate  (cytosol)

Genes: gvg:HMPREF0421_20573, gvh:HMPREF9231_0451, ptp:RCA23_c30470, gvg:HMPREF0421_20764, bbay:A4V04_08065, gvh:HMPREF9231_0415, vbr:A6E01_16510, gvg:HMPREF0421_21086, gvh:HMPREF9231_0416, gvg:HMPREF0421_20347, gvh:HMPREF9231_1339, gvg:HMPREF0421_21087, daa:AKL17_1428